One subsystem of 16bestgem Ectocarpus sp6 SP, a genome-scale metabolic model of Ectocarpus: 5 reactions and 9 genes.

1. cycloeucalenol lyase (cyclopropane-decyclizing)
   31-norcycloartenol => 4α,14α-dimethyl-5α-cholesta-8,24-dien-3β-ol  (cytosol)
   Genes: Ecto_sp6_S_contig36_10543_1

2. sterol,NADPH:oxygen oxidoreductase (14-methyl cleaving)
   3 dioxygen + 3 a reduced [NADPH-hemoprotein reductase] + 4α,14α-dimethyl-5α-cholesta-8,24-dien-3β-ol => 4 H2O + 3 an oxidized [NADPH-hemoprotein reductase] + H+ + 4α-methyl-5α-cholesta-8,14,24-trien-3β-ol + formate  (cytosol)
   Genes: Ecto_sp6_S_contig41_12005_1

3. sterol,NADPH:oxygen oxidoreductase (14-methyl cleaving)
   4α-methyl-5α-cholesta-8,14,24-trien-3β-ol + NADPH + H+ => 4α-methyl-zymosterol + NADP+  (cytosol)
   Genes: (Ecto_sp6_S_contig68_15728_1) or (Ecto_sp6_S_contig27_8155_1)

4. RXN-11887
   5α-cholesta-7,24-dien-3β-ol + 2 a ferrocytochrome b5 + dioxygen + 2 H+ => 7-dehydrodesmosterol + 2 a ferricytochrome b5 + 2 H2O  (cytosol)
   Genes: (Ecto_sp6_S_contig49_13073_1) or (Ecto_sp6_S_contig68_15681_1)

5. RXN66-27
   7-dehydrodesmosterol + NADPH + H+ => desmosterol + NADP+  (cytosol)
   Genes: (Ecto_sp6_S_contig117_1838_1 and Ecto_sp6_S_contig127_2499_1) or (Ecto_sp6_S_contig2_5978_1)

Genes: Ecto_sp6_S_contig36_10543_1, Ecto_sp6_S_contig68_15728_1, Ecto_sp6_S_contig27_8155_1, Ecto_sp6_S_contig41_12005_1, Ecto_sp6_S_contig49_13073_1, Ecto_sp6_S_contig68_15681_1, Ecto_sp6_S_contig117_1838_1, Ecto_sp6_S_contig127_2499_1, Ecto_sp6_S_contig2_5978_1

Subsystem: cholesterol biosynthesis (algae, late side-chain reductase)